Pathway: Biosynthesis of secondary metabolites - Thalassobellus suaedae (part 2 of 2)
KEGG pathway tsx01110
Organism: Thalassobellus suaedae (Prokaryotes > Bacteria > Bacteroidota > Thalassobellus)
Derived from the reference map by orthology, which does not show that the pathway is active here.
Only part of this genome's gene assignments is listed here.

Further reactions:
* D-Mannose 6-phosphate <=> D-Mannose 1-phosphate (R01818, EC 5.4.2.8). Catalysed by phosphomannomutase: glmM (RHP49_16120).
* D-Mannose 1-phosphate <=> GDP-mannose. GTP + D-Mannose 1-phosphate <=> Diphosphate + GDP-mannose (R00885, EC 2.7.7.13). Catalysed by mannose-1-phosphate guanylyltransferase: RHP49_04100.
* D-Glyceraldehyde 3-phosphate + Pyruvate <=> 1-Deoxy-D-xylulose 5-phosphate. Pyruvate + D-Glyceraldehyde 3-phosphate <=> 1-Deoxy-D-xylulose 5-phosphate + CO2 (R05636, EC 2.2.1.7). Catalysed by 1-deoxy-D-xylulose-5-phosphate synthase: dxs (RHP49_08305).
* Indoleglycerol phosphate <=> Indole. Indoleglycerol phosphate <=> Indole + D-Glyceraldehyde 3-phosphate (R02340, EC 4.2.1.20). Catalysed by tryptophan synthase alpha chain: trpA; tryptophan synthase beta chain: trpB.
* L-Methionine <=> S-Adenosyl-L-methionine. Orthophosphate + Diphosphate + S-Adenosyl-L-methionine <=> ATP + L-Methionine + H2O (R00177, EC 2.5.1.6). Catalysed by S-adenosylmethionine synthetase: metK (RHP49_04640).
* Phosphoenolpyruvate <=> 3-Phosphonopyruvate (R00661, EC 5.4.2.9). Catalysed by phosphoenolpyruvate phosphomutase / 2-hydroxyethylphosphonate cytidylyltransferase: aepX (RHP49_06905).
* 3-Phosphonopyruvate <=> Phosphonoacetaldehyde. 3-Phosphonopyruvate <=> Phosphonoacetaldehyde + CO2 (R04053, EC 4.1.1.82). Catalysed by phosphonopyruvate decarboxylase: aepY (RHP49_06900).
* 2-Hydroxyethylphosphonate <=> Cytidine 5'-{[hydroxy(2-hydroxyethyl)phosphonoyl]phosphate}. 2-Hydroxyethylphosphonate + CTP <=> Cytidine 5'-{[hydroxy(2-hydroxyethyl)phosphonoyl]phosphate} + Diphosphate (R12498, EC 2.7.7.104). Catalysed by phosphoenolpyruvate phosphomutase / 2-hydroxyethylphosphonate cytidylyltransferase: aepX.
* L-Tryptophan <=> Tryptamine. L-Tryptophan <=> Tryptamine + CO2 (R00685, EC 4.1.1.105, 4.1.1.28). Catalysed by aromatic-L-amino-acid/L-tryptophan decarboxylase: RHP49_16640.
* alpha-Carotene <=> Zeinoxanthin. alpha-Carotene + 2 Reduced ferredoxin + H+ + Oxygen <=> Zeinoxanthin + 2 Oxidized ferredoxin + H2O (R07530, EC 1.14.15.24). Catalysed by beta-carotene 3-hydroxylase: RHP49_01140.
* Canthaxanthin <=> Phoenicoxanthin. Canthaxanthin + 2 Reduced ferredoxin + H+ + Oxygen <=> Phoenicoxanthin + 2 Oxidized ferredoxin + H2O (R07568, EC 1.14.15.24). Catalysed by beta-carotene 3-hydroxylase: RHP49_01140.
* Phoenicoxanthin <=> Astaxanthin. Phoenicoxanthin + 2 Reduced ferredoxin + H+ + Oxygen <=> Astaxanthin + 2 Oxidized ferredoxin + H2O (R07572, EC 1.14.15.24). Catalysed by beta-carotene 3-hydroxylase: RHP49_01140.
* L-Arogenate <=> L-Phenylalanine. L-Arogenate <=> L-Phenylalanine + H2O + CO2 (R00691, EC 4.2.1.51). Catalysed by prephenate dehydratase: RHP49_04790.
* trans,trans-Farnesyl diphosphate <=> di-trans,poly-cis-Undecaprenyl diphosphate. trans,trans-Farnesyl diphosphate + 8 Isopentenyl diphosphate <=> di-trans,poly-cis-Undecaprenyl diphosphate + 8 Diphosphate (R06447, EC 2.5.1.31). Catalysed by undecaprenyl diphosphate synthase: RHP49_08945.
* trans,trans-Farnesyl diphosphate <=> all-trans-Octaprenyl diphosphate. trans,trans-Farnesyl diphosphate + 5 Isopentenyl diphosphate <=> all-trans-Octaprenyl diphosphate + 5 Diphosphate (R09248, EC 2.5.1.90). Catalysed by octaprenyl-diphosphate synthase: RHP49_04710.
* S-Farnesyl protein <=> Protein C-terminal S-farnesyl-L-cysteine. S-Farnesyl protein + H2O <=> Protein C-terminal S-farnesyl-L-cysteine + Peptide (R09845, EC 3.4.24.84). Catalysed by STE24 endopeptidase: RHP49_02565.
* Acyl-carrier protein + Malonyl-CoA <=> Malonyl-[acyl-carrier protein]. Malonyl-CoA + Acyl-carrier protein <=> CoA + Malonyl-[acyl-carrier protein] (R01626, EC 2.3.1.39). Catalysed by [acyl-carrier-protein] S-malonyltransferase: fabD (RHP49_09150).
* Acetyl-CoA <=> Malonyl-CoA. ATP + Acetyl-CoA + HCO3- <=> ADP + Orthophosphate + Malonyl-CoA (R00742, EC 6.4.1.2). Catalysed by acetyl-CoA carboxylase, biotin carboxylase subunit: accC (RHP49_07475); acetyl-CoA carboxylase carboxyl transferase subunit alpha: RHP49_01060; acetyl-CoA carboxylase biotin carboxyl carrier protein: accB (RHP49_07470).
* Acetate <=> Acetyl-CoA. ATP + Acetate + CoA <=> AMP + Diphosphate + Acetyl-CoA (R00235, EC 6.2.1.1). Catalysed by acetyl-CoA synthetase: acs (RHP49_13040).
* Propanoyl-CoA + Acetyl-CoA <=> 2-Methylacetoacetyl-CoA. Propanoyl-CoA + Acetyl-CoA <=> CoA + 2-Methylacetoacetyl-CoA (R00927, EC 2.3.1.16). Catalysed by acetyl-CoA acyltransferase: RHP49_02965.
* cis-beta-D-Glucosyl-2-hydroxycinnamate <=> cis-2-Hydroxycinnamate. cis-beta-D-Glucosyl-2-hydroxycinnamate + H2O <=> cis-2-Hydroxycinnamate + D-Glucose (R04998, EC 3.2.1.21). Catalysed by beta-glucosidase: RHP49_06190, bglX (RHP49_10435), RHP49_11395, RHP49_13660; beta-glucosidase: RHP49_17070.
* Malonyl-CoA <=> Dodecanoyl-[acyl-carrier protein]. Malonyl-CoA + Acetyl-CoA <=> Dodecanoyl-[acyl-carrier protein] (R11671). Catalysed by 3-oxoacyl-[acyl-carrier protein] reductase: fabG (RHP49_15380); enoyl-[acyl-carrier protein] reductase I: RHP49_12435; [acyl-carrier-protein] S-malonyltransferase: fabD.
* L-Aspartate <=> Oxaloacetate. L-Aspartate + 2-Oxoglutarate <=> Oxaloacetate + L-Glutamate (R00355, EC 2.6.1.1). Catalysed by aspartate aminotransferase: RHP49_03235, RHP49_10645.
* Oxaloacetate <=> Phosphoenolpyruvate. ATP + Oxaloacetate <=> ADP + Phosphoenolpyruvate + CO2 (R00341, EC 4.1.1.49). Catalysed by phosphoenolpyruvate carboxykinase (ATP): pckA (RHP49_05310), pckA (RHP49_12900).
* Pyruvate <=> Phosphoenolpyruvate. ATP + Pyruvate + H2O <=> AMP + Phosphoenolpyruvate + Orthophosphate (R00199, EC 2.7.9.2). Catalysed by pyruvate, water dikinase: ppsA (RHP49_02350).
* Pyruvate <=> Phosphoenolpyruvate. ATP + Pyruvate <=> ADP + Phosphoenolpyruvate (R00200, EC 2.7.1.40). Catalysed by pyruvate kinase: pyk (RHP49_07695).
* Pyruvate <=> Acetyl-CoA. Pyruvate + CoA + NAD+ <=> Acetyl-CoA + CO2 + NADH + H+ (R00209, EC 1.2.1.104). Catalysed by pyruvate dehydrogenase E1 component subunit alpha: pdhA (RHP49_04140); pyruvate dehydrogenase E1 component subunit beta: RHP49_09215; dihydrolipoyl dehydrogenase: lpdA; pyruvate dehydrogenase E2 component (dihydrolipoyllysine-residue acetyltransferase): RHP49_04135.
* Pyruvate <=> Acetyl-CoA. 2 Reduced ferredoxin + Acetyl-CoA + CO2 + 2 H+ <=> 2 Oxidized ferredoxin + Pyruvate + CoA (R01196, EC 1.2.7.1, 1.2.7.11). Catalysed by 2-oxoglutarate/2-oxoacid ferredoxin oxidoreductase subunit alpha: RHP49_05195; 2-oxoglutarate/2-oxoacid ferredoxin oxidoreductase subunit beta: RHP49_05190; pyruvate-ferredoxin/flavodoxin oxidoreductase: nifJ (RHP49_05205).
* Sinapyl alcohol <=> Syringyl lignin (R03919, EC 1.11.1.21). Catalysed by catalase-peroxidase: katG (RHP49_16780).
* 3,4-Dihydroxy-L-phenylalanine <=> Dopamine. 3,4-Dihydroxy-L-phenylalanine <=> Dopamine + CO2 (R02080, EC 4.1.1.28). Catalysed by aromatic-L-amino-acid/L-tryptophan decarboxylase: RHP49_16640.
* L-Tyrosine <=> 3-(4-Hydroxyphenyl)pyruvate. L-Tyrosine + 2-Oxoglutarate <=> 3-(4-Hydroxyphenyl)pyruvate + L-Glutamate (R00734, EC 2.6.1.1, 2.6.1.9). Catalysed by aspartate aminotransferase: RHP49_03235, RHP49_10645; histidinol-phosphate aminotransferase: hisC.
* L-Tyrosine <=> Tyramine. L-Tyrosine <=> Tyramine + CO2 (R00736, EC 4.1.1.28). Catalysed by aromatic-L-amino-acid/L-tryptophan decarboxylase: RHP49_16640.
* Coniferyl alcohol <=> Guaiacyl lignin (R02596, EC 1.11.1.21). Catalysed by catalase-peroxidase: katG.
* 4-Coumaryl alcohol <=> p-Hydroxyphenyl lignin (R04007, EC 1.11.1.21). Catalysed by catalase-peroxidase: katG.
* Dimethylallyl diphosphate <=> tRNA containing 6-isopentenyladenosine. Dimethylallyl diphosphate + tRNA adenine <=> Diphosphate + tRNA containing 6-isopentenyladenosine (R01122, EC 2.5.1.75). Catalysed by tRNA dimethylallyltransferase: miaA (RHP49_00915).
* Menaquinone <=> Menaquinol. Menaquinone + H+ + NADH <=> Menaquinol + NAD+ (R02964, EC 1.6.5.2). Catalysed by NAD(P)H dehydrogenase (quinone): RHP49_01675.
* Phylloquinol <=> Phylloquinone. Phylloquinone + NADH + H+ <=> Phylloquinol + NAD+ (R03816, EC 1.6.5.2). Catalysed by NAD(P)H dehydrogenase (quinone): RHP49_01675.
* 2-Oxoglutarate <=> Succinyl-CoA. 2 Reduced ferredoxin + Succinyl-CoA + CO2 + 2 H+ <=> 2 Oxidized ferredoxin + 2-Oxoglutarate + CoA (R01197, EC 1.2.7.11, 1.2.7.3). Catalysed by 2-oxoglutarate/2-oxoacid ferredoxin oxidoreductase subunit alpha: RHP49_05195; 2-oxoglutarate/2-oxoacid ferredoxin oxidoreductase subunit beta: RHP49_05190.
* 2-Oxoglutarate <=> Succinyl-CoA. 2-Oxoglutarate + CoA + NAD+ <=> Succinyl-CoA + CO2 + NADH + H+ (R08549, EC 1.2.1.105). Catalysed by 2-oxoglutarate dehydrogenase E1 component: RHP49_08480; dihydrolipoyl dehydrogenase: lpdA; 2-oxoglutarate dehydrogenase E2 component (dihydrolipoamide succinyltransferase): odhB (RHP49_08485), RHP49_11860.
* L-Glutamate <=> 2-Oxoglutarate. 2 L-Glutamate + NADP+ <=> L-Glutamine + 2-Oxoglutarate + NADPH + H+ (R00114, EC 1.4.1.13). Catalysed by glutamate synthase (NADPH) large chain: gltB (RHP49_08120); glutamate synthase (NADPH) small chain: RHP49_08115.
* L-Glutamate <=> L-Glutamyl 5-phosphate. ATP + L-Glutamate <=> ADP + L-Glutamyl 5-phosphate (R00239, EC 2.7.2.11). Catalysed by glutamate 5-kinase: proB (RHP49_04945), proB (RHP49_13115).
* N-Acetyl-L-glutamate <=> N-Acetyl-L-glutamate 5-phosphate. ATP + N-Acetyl-L-glutamate <=> ADP + N-Acetyl-L-glutamate 5-phosphate (R02649, EC 2.7.2.8). Catalysed by acetylglutamate kinase: argB (RHP49_04935).
* Uroporphyrinogen I <=> Coproporphyrinogen I. Uroporphyrinogen I <=> Coproporphyrinogen I + 4 CO2 (R04972, EC 4.1.1.37). Catalysed by uroporphyrinogen decarboxylase: hemE.
* Protoporphyrin <=> Magnesium protoporphyrin. ATP + Protoporphyrin + Magnesium cation + H2O <=> ADP + Orthophosphate + Magnesium protoporphyrin + 2 H+ (R03877, EC 6.6.1.1). Catalysed by magnesium chelatase subunit I: RHP49_02995, RHP49_16515.
* Heme <=> Heme O. Heme + H2O + trans,trans-Farnesyl diphosphate <=> Heme O + Diphosphate (R07411, EC 2.5.1.141). Catalysed by heme o synthase: cyoE (RHP49_08810).
* Heme O <=> Heme A. Heme O + H2O + 2 Acceptor <=> Heme A + 2 Reduced acceptor (R07412, EC 1.17.99.9). Catalysed by heme a synthase: RHP49_01230.
* 3-Phospho-D-glycerate <=> 3-Phospho-D-glyceroyl phosphate. ATP + 3-Phospho-D-glycerate <=> ADP + 3-Phospho-D-glyceroyl phosphate (R01512, EC 2.7.2.3). Catalysed by phosphoglycerate kinase: RHP49_06965.
* 3-Phospho-D-glycerate <=> 3-Phosphonooxypyruvate. 3-Phospho-D-glycerate + NAD+ <=> 3-Phosphonooxypyruvate + NADH + H+ (R01513, EC 1.1.1.95). Catalysed by D-3-phosphoglycerate dehydrogenase / 2-oxoglutarate reductase: RHP49_08065, RHP49_12560.
* L-Serine <=> Pyruvate. L-Serine <=> Pyruvate + Ammonia (R00220, EC 4.3.1.19). Catalysed by threonine dehydratase: ilvA (RHP49_04615).
* O-Phospho-L-serine <=> 3-Phosphonooxypyruvate. O-Phospho-L-serine + 2-Oxoglutarate <=> 3-Phosphonooxypyruvate + L-Glutamate (R04173, EC 2.6.1.52). Catalysed by phosphoserine aminotransferase: serC (RHP49_12565).
* L-Serine <=> L-Cysteine. L-Serine + Hydrogen sulfide <=> L-Cysteine + H2O (R00891, EC 4.2.1.22). Catalysed by cystathionine beta-synthase: RHP49_15015.
* L-Serine <=> L-Cystathionine. L-Serine + L-Homocysteine <=> L-Cystathionine + H2O (R01290, EC 4.2.1.22). Catalysed by cystathionine beta-synthase: RHP49_15015.
* L-Homocysteine <=> L-Methionine. 5-Methyltetrahydrofolate + L-Homocysteine <=> Tetrahydrofolate + L-Methionine (R00946, EC 2.1.1.13). Catalysed by 5-methyltetrahydrofolate--homocysteine methyltransferase: metH (RHP49_04830), RHP49_04835.
* 2-(2'-Methylthio)ethylmalic acid <=> 3-(2'-Methylthio)ethylmalic acid (R08620, EC 4.2.1.170). Catalysed by 3-isopropylmalate/(R)-2-methylmalate dehydratase large subunit: leuC.
* 2-Oxo-5-methylthiopentanoic acid <=> Homomethionine. 2-Oxo-5-methylthiopentanoic acid + L-Amino acid <=> Homomethionine + 2-Oxo acid (R08622, EC 2.6.1.-). Catalysed by branched-chain amino acid aminotransferase: RHP49_01380, RHP49_14025.
* L-Homocysteine <=> L-Methionine. 5-Methyltetrahydropteroyltri-L-glutamate + L-Homocysteine <=> Tetrahydropteroyltri-L-glutamate + L-Methionine (R04405, EC 2.1.1.14). Catalysed by 5-methyltetrahydropteroyltriglutamate--homocysteine methyltransferase: metE (RHP49_14330).
* D-Glycerate <=> 2-Phospho-D-glycerate. D-Glycerate + ATP <=> 2-Phospho-D-glycerate + ADP (R08572, EC 2.7.1.165). Catalysed by glycerate 2-kinase: RHP49_05425.
* 2-Phospho-D-glycerate <=> Phosphoenolpyruvate. 2-Phospho-D-glycerate <=> Phosphoenolpyruvate + H2O (R00658, EC 4.2.1.11). Catalysed by enolase 1/2/3: eno (RHP49_03710).
* 2-Phospho-D-glycerate <=> 3-Phospho-D-glycerate (R01518, EC 5.4.2.12). Catalysed by 2,3-bisphosphoglycerate-independent phosphoglycerate mutase: gpmI (RHP49_03440).
* Ammonia <=> L-Glutamine. L-Glutamine + H2O <=> L-Glutamate + Ammonia (R00256, EC 6.3.5.5). Catalysed by carbamoyl-phosphate synthase large subunit: carB, RHP49_15185; carbamoyl-phosphate synthase small subunit: carA.
* L-Proline <=> (S)-1-Pyrroline-5-carboxylate. L-Proline + NAD+ <=> (S)-1-Pyrroline-5-carboxylate + NADH + H+ (R01248, EC 1.5.1.2). Catalysed by pyrroline-5-carboxylate reductase: proC (RHP49_04960), proC (RHP49_13110).
* L-Proline <=> (S)-1-Pyrroline-5-carboxylate. L-Proline + NADP+ <=> (S)-1-Pyrroline-5-carboxylate + NADPH + H+ (R01251, EC 1.5.1.2). Catalysed by pyrroline-5-carboxylate reductase: proC.
* L-Proline <=> (S)-1-Pyrroline-5-carboxylate. L-Proline + Quinone <=> (S)-1-Pyrroline-5-carboxylate + Hydroquinone (R01253, EC 1.5.5.2). Catalysed by proline dehydrogenase: RHP49_15300.
* ATP + Glycerol <=> ADP + sn-Glycerol 3-phosphate (R00847, EC 2.7.1.30). Catalysed by glycerol kinase: glpK (RHP49_11325).
* CDP-diacylglycerol <=> Phosphatidylserine. CDP-diacylglycerol + L-Serine <=> CMP + Phosphatidylserine (R01800, EC 2.7.8.8). Catalysed by CDP-diacylglycerol---serine O-phosphatidyltransferase: RHP49_12180.
* Phosphatidylserine <=> Phosphatidylethanolamine. Phosphatidylserine <=> Phosphatidylethanolamine + CO2 (R02055, EC 4.1.1.65). Catalysed by phosphatidylserine decarboxylase: RHP49_03200.
* Phosphatidate <=> CDP-diacylglycerol. CTP + Phosphatidate <=> Diphosphate + CDP-diacylglycerol (R01799, EC 2.7.7.41). Catalysed by phosphatidate cytidylyltransferase: RHP49_03195.
* Phosphatidate <=> 1-Acyl-sn-glycerol 3-phosphate. Phosphatidate + CoA <=> 1-Acyl-sn-glycerol 3-phosphate + Acyl-CoA (R02241, EC 2.3.1.51). Catalysed by 1-acyl-sn-glycerol-3-phosphate acyltransferase: RHP49_06670.
* 1,2-Diacyl-sn-glycerol <=> Phosphatidate. ATP + 1,2-Diacyl-sn-glycerol <=> ADP + Phosphatidate (R02240, EC 2.7.1.107). Catalysed by diacylglycerol kinase (ATP): RHP49_16790.
* ADP <=> ATP. ATP + NDP <=> ADP + Nucleoside triphosphate (R00331, EC 2.7.4.6). Catalysed by nucleoside-diphosphate kinase: RHP49_10800.
* L-Ornithine <=> L-Glutamate 5-semialdehyde. L-Ornithine + 2-Oxoglutarate <=> L-Glutamate 5-semialdehyde + L-Glutamate (R00667, EC 2.6.1.13). Catalysed by ornithine--oxo-acid transaminase: rocD (RHP49_14200).
* L-Glutamate 5-semialdehyde <=> L-Glutamyl 5-phosphate. L-Glutamate 5-semialdehyde + Orthophosphate + NADP+ <=> L-Glutamyl 5-phosphate + NADPH + H+ (R03313, EC 1.2.1.41). Catalysed by glutamate-5-semialdehyde dehydrogenase: RHP49_04950.
* N-Acetyl-L-glutamate 5-semialdehyde <=> N-Acetyl-L-glutamate 5-phosphate. N-Acetyl-L-glutamate 5-semialdehyde + Orthophosphate + NADP+ <=> N-Acetyl-L-glutamate 5-phosphate + NADPH + H+ (R03443, EC 1.2.1.38). Catalysed by N-acetyl-gamma-glutamyl-phosphate reductase: argC (RHP49_04965).
* sn-Glycerol 3-phosphate <=> Glycerone phosphate. sn-Glycerol 3-phosphate + NAD+ <=> Glycerone phosphate + NADH + H+ (R00842, EC 1.1.1.94). Catalysed by glycerol-3-phosphate dehydrogenase (NAD(P)+): RHP49_07900.
* sn-Glycerol 3-phosphate <=> Glycerone phosphate. sn-Glycerol 3-phosphate + NADP+ <=> Glycerone phosphate + NADPH + H+ (R00844, EC 1.1.1.94). Catalysed by glycerol-3-phosphate dehydrogenase (NAD(P)+): RHP49_07900.
* D-Ribulose 5-phosphate <=> D-Xylulose 5-phosphate (R01529, EC 5.1.3.1). Catalysed by ribulose-phosphate 3-epimerase: rpe (RHP49_10380).
* 2-Polyprenyl-6-methoxy-1,4-benzoquinone <=> 2-Polyprenyl-3-methyl-6-methoxy-1,4-benzoquinone. 2-Polyprenyl-6-methoxy-1,4-benzoquinone + S-Adenosyl-L-methionine <=> 2-Polyprenyl-3-methyl-6-methoxy-1,4-benzoquinone + S-Adenosyl-L-homocysteine (R08774). Catalysed by demethylmenaquinone methyltransferase / 2-methoxy-6-polyprenyl-1,4-benzoquinol methylase: ubiE.
* D-Fructose 6-phosphate <=> D-Fructose 1,6-bisphosphate. ATP + D-Fructose 6-phosphate <=> ADP + D-Fructose 1,6-bisphosphate (R00756, EC 2.7.1.11). Catalysed by 6-phosphofructokinase 1: pfkA (RHP49_14430).
* D-Fructose 1,6-bisphosphate <=> Glycerone phosphate + D-Glyceraldehyde 3-phosphate (R01068, EC 4.1.2.13). Catalysed by fructose-bisphosphate aldolase, class II: fbaA (RHP49_10525).
* D-Glyceraldehyde 3-phosphate <=> Glycerone phosphate (R01015, EC 5.3.1.1). Catalysed by triosephosphate isomerase (TIM): tpiA (RHP49_01730).
* D-Glyceraldehyde 3-phosphate <=> 3-Phospho-D-glyceroyl phosphate. D-Glyceraldehyde 3-phosphate + Orthophosphate + NAD+ <=> 3-Phospho-D-glyceroyl phosphate + NADH + H+ (R01061, EC 1.2.1.12). Catalysed by glyceraldehyde 3-phosphate dehydrogenase (phosphorylating): gap (RHP49_03285), gap (RHP49_14435).
* D-Glyceraldehyde 3-phosphate + D-Fructose 6-phosphate <=> D-Erythrose 4-phosphate + D-Xylulose 5-phosphate. D-Fructose 6-phosphate + D-Glyceraldehyde 3-phosphate <=> D-Erythrose 4-phosphate + D-Xylulose 5-phosphate (R01067, EC 2.2.1.1). Catalysed by transketolase: RHP49_04500, RHP49_11310, RHP49_11315.
* D-Glyceraldehyde 3-phosphate + Sedoheptulose 7-phosphate <=> D-Xylulose 5-phosphate + D-Ribose 5-phosphate. Sedoheptulose 7-phosphate + D-Glyceraldehyde 3-phosphate <=> D-Ribose 5-phosphate + D-Xylulose 5-phosphate (R01641, EC 2.2.1.1). Catalysed by transketolase: RHP49_04500, RHP49_11310, RHP49_11315.
* D-Ribose 5-phosphate <=> 5-Phospho-alpha-D-ribose 1-diphosphate. ATP + D-Ribose 5-phosphate <=> AMP + 5-Phospho-alpha-D-ribose 1-diphosphate (R01049, EC 2.7.6.1). Catalysed by ribose-phosphate pyrophosphokinase: RHP49_08015.
* D-Ribose 5-phosphate <=> D-Ribulose 5-phosphate (R01056, EC 5.3.1.6). Catalysed by ribose 5-phosphate isomerase B: rpiB (RHP49_07180).
* D-Glyceraldehyde 3-phosphate + Sedoheptulose 7-phosphate <=> D-Erythrose 4-phosphate + D-Fructose 6-phosphate. Sedoheptulose 7-phosphate + D-Glyceraldehyde 3-phosphate <=> D-Erythrose 4-phosphate + D-Fructose 6-phosphate (R08575, EC 2.2.1.2). Catalysed by transaldolase: fsa (RHP49_04495).
* D-Fructose 6-phosphate <=> D-Fructose 1,6-bisphosphate. D-Fructose 1,6-bisphosphate + H2O <=> D-Fructose 6-phosphate + Orthophosphate (R00762, EC 3.1.3.11). Catalysed by fructose-1,6-bisphosphatase I: fbp (RHP49_08110).
* 2-Oxoadipate <=> Glutaryl-CoA. 2-Oxoadipate + CoA + NAD+ <=> Glutaryl-CoA + CO2 + NADH + H+ (R01933, EC 1.2.1.-). Catalysed by dihydrolipoyl dehydrogenase: lpdA; 2-oxoglutarate dehydrogenase E2 component (dihydrolipoamide succinyltransferase): odhB, RHP49_11860.
* Glutaryl-CoA <=> Crotonoyl-CoA. Glutaryl-CoA + Electron-transferring flavoprotein <=> Crotonoyl-CoA + Reduced electron-transferring flavoprotein + CO2 (R02488, EC 1.3.8.6). Catalysed by glutaryl-CoA dehydrogenase: RHP49_05140.
* Indole <=> L-Tryptophan. L-Serine + Indole <=> L-Tryptophan + H2O (R00674, EC 4.2.1.20). Catalysed by tryptophan synthase alpha chain: trpA; tryptophan synthase beta chain: trpB.
* L-Arginine <=> Agmatine. L-Arginine <=> Agmatine + CO2 (R00566, EC 4.1.1.19). Catalysed by arginine decarboxylase: RHP49_04390.
* Prephenate <=> 3-(4-Hydroxyphenyl)pyruvate. Prephenate + NAD+ <=> 3-(4-Hydroxyphenyl)pyruvate + CO2 + NADH + H+ (R01728, EC 1.3.1.12). Catalysed by prephenate dehydrogenase: RHP49_04780.
* Isocitrate <=> Oxalosuccinate. Isocitrate + NADP+ <=> Oxalosuccinate + NADPH + H+ (R01899, EC 1.1.1.42). Catalysed by isocitrate dehydrogenase: RHP49_00935.
* Oxalosuccinate <=> 2-Oxoglutarate. Oxalosuccinate <=> 2-Oxoglutarate + CO2 (R00268, EC 1.1.1.42). Catalysed by isocitrate dehydrogenase: RHP49_00935.
* (S)-Malate <=> Fumarate. (S)-Malate <=> Fumarate + H2O (R01082, EC 4.2.1.2). Catalysed by fumarate hydratase, class II: fumC (RHP49_14960).
* D-Glucose 1-phosphate <=> alpha-D-Glucose 6-phosphate (R00959, EC 5.4.2.2). Catalysed by phosphoglucomutase: RHP49_02875.
* alpha-D-Glucose 6-phosphate <=> beta-D-Glucose 6-phosphate (R02739, EC 5.3.1.9). Catalysed by glucose-6-phosphate isomerase: pgi (RHP49_05895).
* D-Glucono-1,5-lactone 6-phosphate <=> 6-Phospho-D-gluconate. D-Glucono-1,5-lactone 6-phosphate + H2O <=> 6-Phospho-D-gluconate (R02035, EC 3.1.1.31). Catalysed by 6-phosphogluconolactonase: RHP49_05115.
* alpha-D-Glucose 6-phosphate <=> beta-D-Fructose 6-phosphate (R02740, EC 5.3.1.9). Catalysed by glucose-6-phosphate isomerase: pgi.
* alpha-D-Glucose 6-phosphate <=> D-Fructose 6-phosphate (R13199, EC 5.3.1.9). Catalysed by glucose-6-phosphate isomerase: pgi.
* D-Glucose 1-phosphate <=> D-Glucose 6-phosphate (R08639, EC 5.4.2.2). Catalysed by phosphoglucomutase: RHP49_02875.
* D-Glucose 6-phosphate <=> D-Fructose 6-phosphate (R00771, EC 5.3.1.9). Catalysed by glucose-6-phosphate isomerase: pgi.
* Succinate <=> Succinyl-CoA. ATP + Succinate + CoA <=> ADP + Orthophosphate + Succinyl-CoA (R00405, EC 6.2.1.5). Catalysed by succinyl-CoA synthetase alpha subunit: sucD (RHP49_15375); succinyl-CoA synthetase beta subunit: sucC (RHP49_01280).
* Succinate <=> Fumarate. Quinone + Succinate <=> Hydroquinone + Fumarate (R02164, EC 1.3.5.1). Catalysed by succinate dehydrogenase flavoprotein subunit: RHP49_05700; succinate dehydrogenase iron-sulfur subunit: RHP49_05695.
* L-Threonine <=> Glycine. L-Threonine <=> Glycine + Acetaldehyde (R00751, EC 4.1.2.48). Catalysed by threonine aldolase: RHP49_15000.
* L-Threonine <=> 2-Oxobutanoate. L-Threonine <=> 2-Oxobutanoate + Ammonia (R00996, EC 4.3.1.19). Catalysed by threonine dehydratase: ilvA.
* Links Echinenone and 3'-Hydroxyechinenone. Echinenone + 2 Reduced ferredoxin + H+ + Oxygen <=> 3'-Hydroxyechinenone + 2 Oxidized ferredoxin + H2O (R07561, EC 1.14.15.24). Catalysed by beta-carotene 3-hydroxylase: RHP49_01140.
* Links 3'-Hydroxyechinenone and Adonixanthin. 3'-Hydroxyechinenone + 2 Reduced ferredoxin + H+ + Oxygen <=> Adonixanthin + 2 Oxidized ferredoxin + H2O (R07569, EC 1.14.15.24). Catalysed by beta-carotene 3-hydroxylase: RHP49_01140.
* Echinenone <=> 3-Hydroxyechinenone. Echinenone + 2 Reduced ferredoxin + H+ + Oxygen <=> 3-Hydroxyechinenone + 2 Oxidized ferredoxin + H2O (R07562, EC 1.14.15.24). Catalysed by beta-carotene 3-hydroxylase: RHP49_01140.
* 3-Hydroxyechinenone <=> Adonixanthin. 3-Hydroxyechinenone + 2 Reduced ferredoxin + H+ + Oxygen <=> Adonixanthin + 2 Oxidized ferredoxin + H2O (R07570, EC 1.14.15.24). Catalysed by beta-carotene 3-hydroxylase: RHP49_01140.
* Fe-coproporphyrin III <=> Coproporphyrin III. Fe-coproporphyrin III + 2 H+ <=> Coproporphyrin III + Fe2+ (R11329, EC 4.99.1.9). Catalysed by protoporphyrin/coproporphyrin ferrochelatase: hemH.
* Aminofructose 6-phosphate <=> Iminoerythrose 4-phosphate. Aminofructose 6-phosphate + D-Ribose 5-phosphate <=> Iminoerythrose 4-phosphate + Sedoheptulose 7-phosphate (R06590, EC 2.2.1.1). Catalysed by transketolase: RHP49_04500, RHP49_11310, RHP49_11315.
* AMP <=> ADP. ATP + AMP <=> 2 ADP (R00127, EC 2.7.4.3). Catalysed by adenylate kinase: RHP49_03995.
* IMP <=> 1-(5'-Phosphoribosyl)-5-formamido-4-imidazolecarboxamide. IMP + H2O <=> 1-(5'-Phosphoribosyl)-5-formamido-4-imidazolecarboxamide (R01127, EC 3.5.4.10). Catalysed by phosphoribosylaminoimidazolecarboxamide formyltransferase / IMP cyclohydrolase: purH (RHP49_09305).
* IMP <=> Xanthosine 5'-phosphate. IMP + NAD+ + H2O <=> Xanthosine 5'-phosphate + NADH + H+ (R01130, EC 1.1.1.205). Catalysed by IMP dehydrogenase: guaB (RHP49_12675).
* Xanthosine 5'-phosphate <=> Xanthosine. Xanthosine 5'-phosphate + H2O <=> Xanthosine + Orthophosphate (R02719, EC 3.1.3.5). Catalysed by 5'-nucleotidase: RHP49_12390; 5'/3'-nucleotidase: surE (RHP49_10195).
* Xanthosine <=> Xanthine. Xanthosine + Orthophosphate <=> Xanthine + alpha-D-Ribose 1-phosphate (R02297, EC 2.4.2.1). Catalysed by purine-nucleoside phosphorylase: RHP49_04240; purine-nucleoside phosphorylase: deoD (RHP49_00380); purine/pyrimidine-nucleoside phosphorylase: RHP49_08260.
* L-Asparagine <=> L-Aspartate. L-Asparagine + H2O <=> L-Aspartate + Ammonia (R00485, EC 3.5.1.1). Catalysed by L-asparaginase: RHP49_08505.
* Sulfate <=> Adenylyl sulfate. ATP + Sulfate <=> Diphosphate + Adenylyl sulfate (R00529, EC 2.7.7.4). Catalysed by sulfate adenylyltransferase subunit 1: RHP49_04870; sulfate adenylyltransferase subunit 2: cysD (RHP49_04875).
* L-Asparagine <=> L-Aspartate. ATP + L-Aspartate + L-Glutamine + H2O <=> AMP + Diphosphate + L-Asparagine + L-Glutamate (R00578, EC 6.3.5.4). Catalysed by asparagine synthase (glutamine-hydrolysing): asnB (RHP49_12105).
* N-Acetylornithine <=> L-Ornithine. N-Acetylornithine + H2O <=> Acetate + L-Ornithine (R00669, EC 3.5.1.16). Catalysed by acetylornithine deacetylase: RHP49_04930, argE (RHP49_12625).
* 5-Phosphoribosylamine <=> 5-Phospho-alpha-D-ribose 1-diphosphate. 5-Phosphoribosylamine + Diphosphate + L-Glutamate <=> L-Glutamine + 5-Phospho-alpha-D-ribose 1-diphosphate + H2O (R01072, EC 2.4.2.14). Catalysed by amidophosphoribosyltransferase: RHP49_07640.
* L-Leucine <=> 4-Methyl-2-oxopentanoate. L-Leucine + 2-Oxoglutarate <=> 4-Methyl-2-oxopentanoate + L-Glutamate (R01090, EC 2.6.1.42). Catalysed by branched-chain amino acid aminotransferase: RHP49_01380, RHP49_14025.
* alpha-D-Glucose <=> beta-D-Glucose (R01602, EC 5.1.3.3). Catalysed by aldose 1-epimerase: RHP49_07605, RHP49_13650.
* N-Acetylornithine <=> N-Acetyl-L-glutamate 5-semialdehyde. N-Acetylornithine + 2-Oxoglutarate <=> N-Acetyl-L-glutamate 5-semialdehyde + L-Glutamate (R02283, EC 2.6.1.11). Catalysed by acetylornithine/N-succinyldiaminopimelate aminotransferase: RHP49_04955, RHP49_13150.
* Bilirubin beta-diglucuronide <=> D-Urobilinogen. Bilirubin beta-diglucuronide + 2 H2O + 3 Reduced acceptor <=> D-Urobilinogen + 2 D-Glucuronate + 3 Acceptor (R04979, EC 3.2.1.31). Catalysed by beta-glucuronidase: RHP49_09075.
* Prunasin <=> Mandelonitrile. Prunasin + H2O <=> Mandelonitrile + D-Glucose (R02558, EC 3.2.1.21). Catalysed by beta-glucosidase: RHP49_06190, bglX, RHP49_11395, RHP49_13660; beta-glucosidase: RHP49_17070.
* Prunasin <=> Amygdalin. Prunasin + D-Glucose <=> Amygdalin + H2O (R02985, EC 3.2.1.21). Catalysed by beta-glucosidase: RHP49_06190, bglX, RHP49_11395, RHP49_13660; beta-glucosidase: RHP49_17070.
* (S)-3-Hydroxybutanoyl-CoA <=> Crotonoyl-CoA. (S)-3-Hydroxybutanoyl-CoA <=> Crotonoyl-CoA + H2O (R03026, EC 4.2.1.150). Catalysed by short-chain-enoyl-CoA hydratase: RHP49_06505.
* 5-Phosphoribosylamine <=> 5'-Phosphoribosylglycinamide. ATP + 5-Phosphoribosylamine + Glycine <=> ADP + Orthophosphate + 5'-Phosphoribosylglycinamide (R04144, EC 6.3.4.13). Catalysed by phosphoribosylamine---glycine ligase: purD (RHP49_06825).
* 5'-Phosphoribosylglycinamide <=> 5'-Phosphoribosyl-N-formylglycinamide. 10-Formyltetrahydrofolate + 5'-Phosphoribosylglycinamide <=> Tetrahydrofolate + 5'-Phosphoribosyl-N-formylglycinamide (R04325, EC 2.1.2.2). Catalysed by phosphoribosylglycinamide formyltransferase 1: RHP49_07670.
* 5'-Phosphoribosyl-N-formylglycinamide <=> 2-(Formamido)-N1-(5'-phosphoribosyl)acetamidine. ATP + 5'-Phosphoribosyl-N-formylglycinamide + L-Glutamine + H2O <=> ADP + Orthophosphate + 2-(Formamido)-N1-(5'-phosphoribosyl)acetamidine + L-Glutamate (R04463, EC 6.3.5.3). Catalysed by phosphoribosylformylglycinamidine synthase: purL (RHP49_02925).
* 2-(Formamido)-N1-(5'-phosphoribosyl)acetamidine <=> Aminoimidazole ribotide. ATP + 2-(Formamido)-N1-(5'-phosphoribosyl)acetamidine <=> ADP + Orthophosphate + Aminoimidazole ribotide (R04208, EC 6.3.3.1). Catalysed by phosphoribosylformylglycinamidine cyclo-ligase: RHP49_01485.
* Aminoimidazole ribotide <=> 5-Carboxyamino-1-(5-phospho-D-ribosyl)imidazole. ATP + Aminoimidazole ribotide + HCO3- <=> ADP + Orthophosphate + 5-Carboxyamino-1-(5-phospho-D-ribosyl)imidazole (R07404, EC 6.3.4.18). Catalysed by 5-(carboxyamino)imidazole ribonucleotide synthase: RHP49_04000.
* 5-Carboxyamino-1-(5-phospho-D-ribosyl)imidazole <=> 1-(5-Phospho-D-ribosyl)-5-amino-4-imidazolecarboxylate (R07405, EC 5.4.99.18). Catalysed by 5-(carboxyamino)imidazole ribonucleotide mutase: purE (RHP49_04005).
* 1-(5-Phospho-D-ribosyl)-5-amino-4-imidazolecarboxylate <=> 1-(5'-Phosphoribosyl)-5-amino-4-(N-succinocarboxamide)-imidazole. ATP + 1-(5-Phospho-D-ribosyl)-5-amino-4-imidazolecarboxylate + L-Aspartate <=> ADP + Orthophosphate + 1-(5'-Phosphoribosyl)-5-amino-4-(N-succinocarboxamide)-imidazole (R04591, EC 6.3.2.6). Catalysed by phosphoribosylaminoimidazole-succinocarboxamide synthase: RHP49_13005.
* 1-(5'-Phosphoribosyl)-5-amino-4-(N-succinocarboxamide)-imidazole <=> 1-(5'-Phosphoribosyl)-5-amino-4-imidazolecarboxamide. 1-(5'-Phosphoribosyl)-5-amino-4-(N-succinocarboxamide)-imidazole <=> Fumarate + 1-(5'-Phosphoribosyl)-5-amino-4-imidazolecarboxamide (R04559, EC 4.3.2.2). Catalysed by adenylosuccinate lyase: purB (RHP49_02670).
* 1-(5'-Phosphoribosyl)-5-amino-4-imidazolecarboxamide <=> 1-(5'-Phosphoribosyl)-5-formamido-4-imidazolecarboxamide. 10-Formyltetrahydrofolate + 1-(5'-Phosphoribosyl)-5-amino-4-imidazolecarboxamide <=> Tetrahydrofolate + 1-(5'-Phosphoribosyl)-5-formamido-4-imidazolecarboxamide (R04560, EC 2.1.2.3). Catalysed by phosphoribosylaminoimidazolecarboxamide formyltransferase / IMP cyclohydrolase: purH.
* 2-Octaprenyl-6-methoxy-1,4-benzoquinone <=> 2-Octaprenyl-3-methyl-6-methoxy-1,4-benzoquinone. 2-Octaprenyl-6-methoxy-1,4-benzoquinone + S-Adenosyl-L-methionine <=> 2-Octaprenyl-3-methyl-6-methoxy-1,4-benzoquinone + S-Adenosyl-L-homocysteine (R04990). Catalysed by demethylmenaquinone methyltransferase / 2-methoxy-6-polyprenyl-1,4-benzoquinol methylase: ubiE.
* D-Fructose <=> D-Fructose 6-phosphate. ATP + D-Fructose <=> ADP + D-Fructose 6-phosphate (R00760, EC 2.7.1.4). Catalysed by fructokinase: RHP49_02980, RHP49_08760.
* Sucrose <=> D-Fructose. Sucrose + H2O <=> D-Fructose + D-Glucose (R00801, EC 3.2.1.20). Catalysed by alpha-glucosidase: RHP49_00215, RHP49_07330, RHP49_11390, RHP49_13260, RHP49_13450.
* (S)-3-Methyl-2-oxopentanoic acid + Enzyme N6-(lipoyl)lysine <=> [Dihydrolipoyllysine-residue (2-methylpropanoyl)transferase] S-(2-methylbutanoyl)dihydrolipoyllysine + CO2 (R04225, EC 1.2.4.4). Catalysed by 2-oxoisovalerate dehydrogenase E1 component: RHP49_15775.
* Prephytoene diphosphate <=> all-trans-Phytoene + Diphosphate (R07270, EC 2.5.1.32). Catalysed by 15-cis-phytoene synthase: RHP49_01135.
* Enzyme N6-(dihydrolipoyl)lysine + NAD+ <=> Enzyme N6-(lipoyl)lysine + NADH + H+ (R07618, EC 1.8.1.4). Catalysed by dihydrolipoyl dehydrogenase: lpdA.

Other genes on the map:
* ppdK (RHP49_02930): (GenBank) pyruvate, phosphate dikinase [K01006; EC 2.7.9.1]

Modules complete in this genome:
* Lysine biosynthesis, DAP aminotransferase pathway, aspartate => lysine (M00527)
* Valine/isoleucine biosynthesis, pyruvate => valine / 2-oxobutanoate => isoleucine (M00019)
* Cysteine biosynthesis, serine => cysteine (M00021)
* Tryptophan biosynthesis, chorismate => tryptophan (M00023)
* C10-C20 isoprenoid biosynthesis, bacteria (M00364)
* Histidine biosynthesis, PRPP => histidine (M00026)
* Threonine biosynthesis, aspartate => homoserine => threonine (M00018)
* Heme biosynthesis, plants and bacteria, glutamate => heme (M00121)
* Lycopene biosynthesis, geranylgeranyl-PP => lycopene (M00097)
* Leucine biosynthesis, 2-oxoisovalerate => 2-oxoisocaproate (M00432)
* dTDP-L-Rha biosynthesis, Glc-1P => dTDP-L-Rha (M00793)
